Nucleotide Salvage Pathway in an organism or community that the file does not name
Subsystem of Halopseudomonas (zimmermann-kogadeeva-group/Practical_Metabolic_modelling), a genome-scale metabolic model of an organism or community that the file does not name. It holds 103 reactions and 104 genes.
The model file names no subsystems; reactions are grouped by the subsystem or pathway that their identifiers have in BiGG, VMH, KEGG or MetaCyc, so a group may be only a fragment of its pathway.

1. 3'-nucleotidase (AMP) (periplasm) (3NTD7pp), EC 3.1.3.6
   3 AMP + H2O -> Adenosine + Phosphate  (periplasm)

2. Adenylate kinase (ADK1), EC 2.7.4.3
   AMP + ATP <-> 2 ADP  (cytosol)
   Genes: FOUD01000001_1_47

3. Adentylate kinase (GTP) (ADK3), EC 2.7.4.10, 2.7.4.4
   AMP + GTP <-> ADP + GDP  (cytosol)
   Genes: FOUD01000001_1_47

4. Adenylate cyclase (ADNCYC), EC 4.6.1.1
   ATP -> CAMP + Diphosphate  (cytosol)
   Genes: FOUD01000001_1_242 or FOUD01000011_1_127 or FOUD01000014_1_18 or FOUD01000017_1_69

5. 3',5'-cyclic-nucleotide phosphodiesterase (PDE1), EC 3.1.4.17, 3.1.4.53
   CAMP + H2O -> AMP + H+  (cytosol)
   Genes: FOUD01000001_1_2 or FOUD01000012_1_35 or FOUD01000016_1_37 or FOUD01000019_1_17

6. ADPribose diphosphatase (ADPRDP), EC 3.6.1.13
   ADPribose + H2O -> AMP + 2 H+ + Alpha-D-Ribose 5-phosphate  (cytosol)
   Genes: FOUD01000005_1_39 or FOUD01000012_1_37

7. AMP nucleosidase (AMPN), EC 3.2.2.4
   AMP + H2O -> Adenine + Alpha-D-Ribose 5-phosphate  (cytosol)
   Genes: FOUD01000009_1_18

8. Adenine deaminase (ADD), EC 3.5.4.2
   Adenine + H2O + H+ -> Hypoxanthine + Ammonium  (cytosol)
   Genes: FOUD01000011_1_130

9. Hypoxanthine dehydrogenase (HXAND), EC 1.17.1.4
   H2O + Hypoxanthine + NAD+ -> H+ + NADH + Xanthine  (cytosol)
   Genes: FOUD01000009_1_25 or FOUD01000009_1_27 or FOUD01000016_1_26 or FOUD01000016_1_27 or (FOUD01000003_1_121 and FOUD01000003_1_122)

10. Purine-nucleoside phosphorylase (Xanthosine) (PUNP7), EC 2.4.2.-, 2.4.2.1
   Phosphate + Xanthosine <-> Alpha-D-Ribose 1-phosphate + Xanthine  (cytosol)

11. Purine-nucleoside phosphorylase (Adenosine) (PUNP1), EC 2.4.2.1
   Adenosine + Phosphate <-> Adenine + Alpha-D-Ribose 1-phosphate  (cytosol)
   Genes: FOUD01000009_1_127

12. Adenine phosphoribosyltransferase (ADPT), EC 2.4.2.7, 2.4.2.8
   Adenine + 5-Phospho-alpha-D-ribose 1-diphosphate -> AMP + Diphosphate  (cytosol)
   Genes: FOUD01000020_1_45

13. Xanthine dehydrogenase (XAND), EC 1.17.1.4
   H2O + NAD+ + Xanthine -> H+ + NADH + Urate  (cytosol)
   Genes: FOUD01000009_1_25 or FOUD01000009_1_27 or FOUD01000016_1_26 or FOUD01000016_1_27 or (FOUD01000003_1_121 and FOUD01000003_1_122)

14. Xanthine phosphoribosyltransferase (XPPT), EC 2.4.2.22, 2.4.2.8
   5-Phospho-alpha-D-ribose 1-diphosphate + Xanthine -> Diphosphate + Xanthosine 5'-phosphate  (cytosol)
   Genes: FOUD01000002_1_174 or FOUD01000021_1_43

15. 5'-nucleotidase (XMP) (NTD10), EC 3.1.3.5
   H2O + Xanthosine 5'-phosphate -> Phosphate + Xanthosine  (cytosol)
   Genes: FOUD01000004_1_196 or FOUD01000021_1_63

16. Hypoxanthine phosphoribosyltransferase (Hypoxanthine) (HXPRT), EC 2.4.2.8
   Hypoxanthine + 5-Phospho-alpha-D-ribose 1-diphosphate -> IMP + Diphosphate  (cytosol)
   Genes: FOUD01000002_1_174 or FOUD01000021_1_43

17. 5'-nucleotidase (IMP) (NTD11), EC 3.1.3.5, 3.1.3.99
   H2O + IMP -> Inosine + Phosphate  (cytosol)
   Genes: FOUD01000004_1_196 or FOUD01000005_1_40

18. Purine-nucleoside phosphorylase (Deoxyinosine) (PUNP6), EC 2.4.2.1, 2.4.2.4
   Deoxyinosine + Phosphate <-> 2-Deoxy-D-ribose 1-phosphate + Hypoxanthine  (cytosol)

19. Ap4A synthetase (AP4AS), EC 2.7.7
   2 ATP + H+ -> P1,P4-Bis(5'-adenosyl) tetraphosphate + Diphosphate  (cytosol)
   Genes: FOUD01000001_1_17 or FOUD01000010_1_92

20. Ap4A hydrolase (AP4AH), EC 3.6.1.41
   P1,P4-Bis(5'-adenosyl) tetraphosphate + H2O -> 2 ADP + 2 H+  (cytosol)
   Genes: FOUD01000009_1_45 or FOUD01000010_1_61

21. ATP amine hydrolysis (spontaneous) (ATPHs), EC 3.5.4.17, 3.5.4.18
   ATP + H2O + H+ -> ITP + Ammonium  (cytosol)
   Genes: none (spontaneous)

22. Adentylate kinase (ITP) (ADK4)
   AMP + ITP <-> ADP + IDP  (cytosol)
   Genes: FOUD01000001_1_47

23. Nucleoside-triphosphatase (ITP) (NTP10), EC 3.6.1.5
   H2O + ITP -> H+ + IDP + Phosphate  (cytosol)
   Genes: FOUD01000012_1_18

24. Nucleoside triphosphate pyrophosphorylase (itp) (NTPP9), EC 3.6.1.-, 3.6.1.8, 3.6.1.9
   H2O + ITP -> H+ + IMP + Diphosphate  (cytosol)
   Genes: FOUD01000014_1_6

25. Cytosine deaminase (CSND), EC 3.5.4.1
   Cytosine + H2O + H+ -> Ammonium + Uracil  (cytosol)
   Genes: FOUD01000002_1_71 or FOUD01000003_1_41

26. Dihydrouracil dehydrogenase (NAD) (DURADx), EC 1.3.1.1
   5,6-dihydrouracil + NAD+ <-> H+ + NADH + Uracil  (cytosol)

27. Pyrimidine oxygenase (PYROX)
   H+ + NADH + O2 + Uracil -> NAD+ + Ureidoacrylate peracid  (cytosol)
   Genes: FOUD01000028_1_22 or (FOUD01000028_1_17 and FOUD01000028_1_22)

28. Peroxyureidoacrylate hydrolase (URACPAH), EC 3.5.1.110
   H2O + Ureidoacrylate peracid -> Carbamate + H+ + Peroxyaminoacrylate  (cytosol)
   Genes: FOUD01000028_1_18

29. Carbamate deaminase (CBMD), EC 3.5.1.110, 4.2.1.104
   Carbamate + 2 H+ -> CO2 + Ammonium  (cytosol)
   Genes: none (spontaneous)

30. Peroxyaminoacrylate reductase (POAACR)
   NADH + Peroxyaminoacrylate -> 3-Aminoacrylate + H2O + NAD+  (cytosol)
   Genes: FOUD01000028_1_19

31. 3-aminoacrylate hydrolase (3AMACHYD), EC 3.5.1.-
   3-Aminoacrylate + H2O + H+ -> Malonate semialdehyde + Ammonium  (cytosol)
   Genes: FOUD01000028_1_20

32. Uracil phosphoribosyltransferase (UPPRT), EC 2.4.2.9
   5-Phospho-alpha-D-ribose 1-diphosphate + Uracil -> Diphosphate + UMP  (cytosol)
   Genes: FOUD01000002_1_175 or FOUD01000014_1_21 or FOUD01000043_1_1

33. 5'-nucleotidase (UMP) (NTD2), EC 3.1.3.5
   H2O + UMP -> Phosphate + Uridine  (cytosol)
   Genes: FOUD01000004_1_196 or FOUD01000021_1_63

34. UMP kinase (UMPK), EC 2.7.4.14, 2.7.4.22, 2.7.4.4
   ATP + UMP <-> ADP + UDP  (cytosol)
   Genes: FOUD01000001_1_152 or FOUD01000017_1_96

35. Cytidylate kinase (CMP) (CYTK1), EC 2.7.4.14, 2.7.4.25
   ATP + CMP <-> ADP + CDP  (cytosol)
   Genes: FOUD01000017_1_96

36. CDP phosphohydrolase (CDPPH), EC 3.6.1.5, 3.6.1.6
   CDP + H2O -> CMP + H+ + Phosphate  (cytosol)
   Genes: FOUD01000022_1_70

37. Nucleoside-diphosphate kinase (ATP:CDP) (NDPK3), EC 2.7.4.6
   ATP + CDP <-> ADP + CTP  (cytosol)
   Genes: FOUD01000001_1_47 or FOUD01000005_1_131

38. Nucleoside-triphosphatase (CTP) (NTP5), EC 3.6.1.15, 3.6.1.5
   CTP + H2O -> CDP + H+ + Phosphate  (cytosol)
   Genes: FOUD01000008_1_73 or FOUD01000012_1_18

39. Ribonucleoside-diphosphate reductase (CDP) (RNDR3), EC 1.17.4.1
   CDP + Reduced thioredoxin -> DCDP + H2O + Oxidized thioredoxin  (cytosol)
   Genes: FOUD01000001_1_273 or FOUD01000001_1_58 or FOUD01000022_1_51 or FOUD01000029_1_15 or (FOUD01000001_1_58 and FOUD01000029_1_14 and FOUD01000029_1_15) or (FOUD01000019_1_47 and FOUD01000029_1_14 and FOUD01000029_1_15) or (FOUD01000022_1_51 and FOUD01000029_1_14 and FOUD01000029_1_15)

40. Cytidylate kinase (dCMP) (CYTK2), EC 2.7.4.13, 2.7.4.14, 2.7.4.25
   ATP + DCMP <-> ADP + DCDP  (cytosol)
   Genes: FOUD01000017_1_96

41. Nucleoside-diphosphate kinase (ATP:dCDP) (NDPK7), EC 2.7.4.6
   ATP + DCDP <-> ADP + DCTP  (cytosol)
   Genes: FOUD01000001_1_47 or FOUD01000005_1_131

42. DCTP deaminase (DCTPD), EC 3.5.4.13
   DCTP + H2O + H+ -> DUTP + Ammonium  (cytosol)
   Genes: FOUD01000020_1_62

43. DUTP diphosphatase (DUTPDP), EC 3.6.1.-, 3.6.1.23, 3.6.1.9
   DUTP + H2O -> DUMP + H+ + Diphosphate  (cytosol)
   Genes: FOUD01000008_1_64

44. 5'-nucleotidase (dUMP) (NTD1), EC 3.1.3.5, 3.1.3.89
   DUMP + H2O -> Deoxyuridine + Phosphate  (cytosol)
   Genes: FOUD01000004_1_196 or FOUD01000021_1_63

45. Thymidylate synthase (TMDS), EC 2.1.1.45
   DUMP + 5,10-Methylenetetrahydrofolate -> 7,8-Dihydrofolate + DTMP  (cytosol)
   Genes: FOUD01000005_1_15

46. DTMP kinase (DTMPK), EC 2.7.4.12, 2.7.4.13, 2.7.4.9
   ATP + DTMP <-> ADP + DTDP  (cytosol)
   Genes: FOUD01000018_1_34

47. Nucleoside-diphosphate kinase (ATP:dTDP) (NDPK4), EC 2.7.4.6
   ATP + DTDP <-> ADP + DTTP  (cytosol)
   Genes: FOUD01000001_1_47 or FOUD01000005_1_131

48. Nucleoside triphosphate pyrophosphorylase (dttp) (NTPP7), EC 3.6.1.19, 3.6.1.9
   DTTP + H2O -> DTMP + H+ + Diphosphate  (cytosol)
   Genes: FOUD01000001_1_44 or FOUD01000002_1_161 or FOUD01000018_1_44

49. 5'-nucleotidase (dTMP) (NTD5), EC 3.1.3.35, 3.1.3.5, 3.1.3.89
   DTMP + H2O -> Phosphate + Thymidine  (cytosol)
   Genes: FOUD01000004_1_196 or FOUD01000021_1_63

50. Uridylate kinase (dUMP) (URIDK2r), EC 2.7.4.13, 2.7.4.4, 2.7.4.9
   ATP + DUMP <-> ADP + DUDP  (cytosol)
   Genes: FOUD01000001_1_152 or FOUD01000018_1_34

51. Nucleoside-diphosphate kinase (ATP:dUDP) (NDPK6), EC 2.7.4.6
   ATP + DUDP <-> ADP + DUTP  (cytosol)
   Genes: FOUD01000001_1_47 or FOUD01000005_1_131

52. Nucleoside triphosphate pyrophosphorylase (dctp) (NTPP3), EC 3.6.1.12, 3.6.1.65, 3.6.1.9
   DCTP + H2O -> DCMP + H+ + Diphosphate  (cytosol)
   Genes: FOUD01000001_1_44

53. 5'-nucleotidase (dCMP) (NTD3), EC 3.1.3.5, 3.1.3.89
   DCMP + H2O -> Deoxycytidine + Phosphate  (cytosol)
   Genes: FOUD01000004_1_196 or FOUD01000021_1_63

54. Ribonucleoside-diphosphate reductase (CDP) (glutaredoxin) (RNDR3b)
   CDP + Glutaredoxin (reduced) -> DCDP + Glutaredoxin (oxidized) + H2O  (cytosol)
   Genes: FOUD01000011_1_105 or FOUD01000011_1_18 or FOUD01000044_1_3

55. Nucleoside triphosphate pyrophosphorylase (ctp) (NTPP4), EC 3.6.1.65, 3.6.1.8, 3.6.1.9
   CTP + H2O -> CMP + H+ + Diphosphate  (cytosol)
   Genes: FOUD01000001_1_44

56. Ribonucleoside triphosphate reductase  CTP (RNTR3), EC 1.17.4.2
   CTP + Reduced thioredoxin -> DCTP + H2O + Oxidized thioredoxin  (cytosol)
   Genes: FOUD01000001_1_273 or FOUD01000006_1_58

57. Diguanylate cyclase (DGUNC)
   2 GTP -> Cyclic diguanosine monophosphate + 2 Diphosphate  (cytosol)
   Genes: FOUD01000001_1_14 or FOUD01000001_1_184 or FOUD01000001_1_213 or FOUD01000003_1_154 or FOUD01000003_1_155 or FOUD01000004_1_149 or FOUD01000007_1_169 or FOUD01000008_1_139 or FOUD01000009_1_30 or FOUD01000009_1_95 or FOUD01000011_1_94 or FOUD01000012_1_82 or FOUD01000013_1_89 or FOUD01000014_1_15 or FOUD01000021_1_25 or FOUD01000022_1_55

58. GTP amine hydrolysis (spontaneous) (GTPHs)
   GTP + H2O + H+ -> Ammonium + XTP  (cytosol)
   Genes: none (spontaneous)

59. Nucleoside triphosphate pyrophosphorylase (xtp) (NTPP11), EC 3.6.1.-, 3.6.1.66
   H2O + XTP -> H+ + Diphosphate + Xanthosine 5'-phosphate  (cytosol)
   Genes: FOUD01000014_1_6

60. Guanylate cyclase (GUACYC), EC 4.6.1.1, 4.6.1.2
   GTP -> 3',5'-Cyclic GMP + Diphosphate  (cytosol)
   Genes: FOUD01000004_1_24 or FOUD01000004_1_79 or FOUD01000008_1_57 or FOUD01000011_1_41 or FOUD01000014_1_18 or FOUD01000017_1_69

61. 3',5'-cyclic-nucleotide phosphodiesterase (PDE4), EC 3.1.4.17, 3.1.4.35
   3',5'-Cyclic GMP + H2O -> GMP + H+  (cytosol)
   Genes: FOUD01000001_1_2 or FOUD01000004_1_203 or FOUD01000011_1_76 or FOUD01000015_1_20

62. Guanylate kinase (GMP:ATP) (GK1), EC 2.7.4.8
   ATP + GMP <-> ADP + GDP  (cytosol)
   Genes: FOUD01000008_1_83

63. 5'-nucleotidase (GMP) (NTD9), EC 3.1.3.5
   GMP + H2O -> Guanosine + Phosphate  (cytosol)
   Genes: FOUD01000004_1_196 or FOUD01000005_1_40 or FOUD01000021_1_63

64. Guanine deaminase (GUAD), EC 3.5.4.3
   Guanine + H2O + H+ -> Ammonium + Xanthine  (cytosol)
   Genes: FOUD01000003_1_126 or FOUD01000003_1_175

65. Guanine phosphoribosyltransferase (GUAPRT), EC 2.4.2.22, 2.4.2.7, 2.4.2.8
   Guanine + 5-Phospho-alpha-D-ribose 1-diphosphate -> GMP + Diphosphate  (cytosol)
   Genes: FOUD01000002_1_174 or FOUD01000021_1_43

66. Linear diguanylate phosphodiesterase (LDGUNPD)
   5-Phosphoguanylyl(3->5)guanosine + H2O -> 2 GMP + H+  (cytosol)
   Genes: FOUD01000013_1_40

67. Nucleoside diphosphatase  GDP (NDP3), EC 3.6.1.42, 3.6.1.5, 3.6.1.6
   GDP + H2O -> GMP + H+ + Phosphate  (cytosol)
   Genes: FOUD01000022_1_70

68. Nucleoside diphosphatase  UDP (NDP7), EC 3.1.3.2, 3.6.1.5, 3.6.1.6, 3.6.1.9
   H2O + UDP -> H+ + Phosphate + UMP  (cytosol)
   Genes: FOUD01000022_1_70

69. Nucleoside-diphosphate kinase (ATP:GDP) (NDPK1), EC 2.7.4.6
   ATP + GDP <-> ADP + GTP  (cytosol)
   Genes: FOUD01000001_1_47 or FOUD01000005_1_131

70. Nucleoside-diphosphate kinase (ATP:UDP) (NDPK2), EC 2.7.4.6
   ATP + UDP <-> ADP + UTP  (cytosol)
   Genes: FOUD01000001_1_47 or FOUD01000005_1_131

71. Nucleoside triphosphate pyrophosphorylase (utp) (NTPP8), EC 3.6.1.8, 3.6.1.9
   H2O + UTP -> H+ + Diphosphate + UMP  (cytosol)
   Genes: FOUD01000001_1_44 or FOUD01000002_1_161 or FOUD01000018_1_44

72. Ribonucleoside triphosphate reductase  UTP (RNTR4), EC 1.17.4.2
   Reduced thioredoxin + UTP -> DUTP + H2O + Oxidized thioredoxin  (cytosol)
   Genes: FOUD01000001_1_273 or FOUD01000006_1_58

73. Nicotinate-nucleotide adenylyltransferase (NNATr), EC 2.7.7.1, 2.7.7.18
   ATP + H+ + Nicotinate D-ribonucleotide <-> Deamino-NAD+ + Diphosphate  (cytosol)
   Genes: FOUD01000004_1_35

74. 5'-nucleotidase (UMP) (NTD2pp), EC 3.1.3.5
   H2O + UMP -> Phosphate + Uridine  (periplasm)

75. 5'-nucleotidase (CMP) (NTD4), EC 3.1.3.5, 3.1.3.91
   CMP + H2O -> Cytidine + Phosphate  (cytosol)
   Genes: FOUD01000004_1_196 or FOUD01000021_1_63

76. 5'-nucleotidase (AMP) (NTD7), EC 3.1.3.5
   AMP + H2O -> Adenosine + Phosphate  (cytosol)
   Genes: FOUD01000004_1_196 or FOUD01000005_1_40 or FOUD01000010_1_108 or FOUD01000021_1_63

77. Adenosine deaminase (ADA), EC 3.5.4.4
   Adenosine + H2O + H+ -> Inosine + Ammonium  (cytosol)
   Genes: FOUD01000011_1_130

78. Adenosine kinase (ADNK1), EC 2.7.1.20, 2.7.1.74
   Adenosine + ATP -> ADP + AMP + H+  (cytosol)
   Genes: FOUD01000001_1_47

79. Nucleoside-triphosphatase (GTP) (NTP3), EC 3.6.1.15, 3.6.1.5, 3.6.5.1, 3.6.5.2, 3.6.5.3, 3.6.5.4, 3.6.5.5, 3.6.5.6
   GTP + H2O -> GDP + H+ + Phosphate  (cytosol)
   Genes: FOUD01000003_1_20 or FOUD01000006_1_37 or FOUD01000012_1_18 or FOUD01000012_1_9 or FOUD01000013_1_79 or FOUD01000019_1_92 or FOUD01000026_1_40 or (FOUD01000008_1_34 and FOUD01000019_1_103 and FOUD01000019_1_92)

80. Nucleoside triphosphate pyrophosphorylase (gtp) (NTPP2), EC 3.6.1.-, 3.6.1.8, 3.6.1.9
   GTP + H2O -> GMP + H+ + Diphosphate  (cytosol)
   Genes: FOUD01000001_1_44 or FOUD01000012_1_105

81. Nucleoside triphosphate pyrophosphorylase (atp) (NTPP6), EC 3.6.1.8, 3.6.1.9
   ATP + H2O -> AMP + H+ + Diphosphate  (cytosol)
   Genes: FOUD01000001_1_44 or FOUD01000020_1_98

82. Nucleoside triphosphate tripolyhydrolase (NTPTP2)
   GTP + H2O -> Guanosine + Inorganic triphosphate  (cytosol)
   Genes: FOUD01000021_1_64

83. Ribonucleoside-diphosphate reductase (ADP) (RNDR1), EC 1.17.4.1
   ADP + Reduced thioredoxin -> DADP + H2O + Oxidized thioredoxin  (cytosol)
   Genes: FOUD01000001_1_273 or FOUD01000001_1_58 or FOUD01000022_1_51 or FOUD01000029_1_15 or (FOUD01000001_1_58 and FOUD01000029_1_14 and FOUD01000029_1_15) or (FOUD01000019_1_47 and FOUD01000029_1_14 and FOUD01000029_1_15) or (FOUD01000022_1_51 and FOUD01000029_1_14 and FOUD01000029_1_15)

84. Deoxyadenylate kinase (DADK), EC 2.7.4.11, 2.7.4.13, 2.7.4.3
   ATP + DAMP <-> ADP + DADP  (cytosol)
   Genes: FOUD01000001_1_47

85. Nucleoside-diphosphate kinase (ATP:dADP) (NDPK8), EC 2.7.4.6
   ATP + DADP <-> ADP + DATP  (cytosol)
   Genes: FOUD01000001_1_47 or FOUD01000005_1_131

86. DATP amine hydrolysis (spontaneous) (DATPHs)
   DATP + H2O + H+ -> DITP(4-) + Ammonium  (cytosol)
   Genes: none (spontaneous)

87. Nucleoside triphosphate pyrophosphorylase (ditp) (NTPP10), EC 3.6.1.-, 3.6.1.66
   DITP(4-) + H2O -> DIMP C10H12N4O7P + H+ + Diphosphate  (cytosol)
   Genes: FOUD01000014_1_6

88. 5'-nucleotidase (dIMP) (NTD12)
   DIMP C10H12N4O7P + H2O -> Deoxyinosine + Phosphate  (cytosol)
   Genes: FOUD01000004_1_196 or FOUD01000005_1_40

89. Nucleoside triphosphate pyrophosphorylase (datp) (NTPP5), EC 3.6.1.19, 3.6.1.9
   DATP + H2O -> DAMP + H+ + Diphosphate  (cytosol)
   Genes: FOUD01000001_1_44

90. 5'-nucleotidase (dAMP) (NTD6), EC 3.1.3.5, 3.1.3.89
   DAMP + H2O -> Deoxyadenosine + Phosphate  (cytosol)
   Genes: FOUD01000004_1_196 or FOUD01000021_1_63

91. Deoxyadenosine deaminase (DADA), EC 3.5.4.4
   Deoxyadenosine + H2O + H+ -> Deoxyinosine + Ammonium  (cytosol)
   Genes: FOUD01000011_1_130

92. Ribonucleoside-diphosphate reductase (ADP) (glutaredoxin) (RNDR1b)
   ADP + Glutaredoxin (reduced) -> DADP + Glutaredoxin (oxidized) + H2O  (cytosol)
   Genes: FOUD01000011_1_105 or FOUD01000011_1_18 or FOUD01000044_1_3

93. Ribonucleoside-diphosphate reductase (GDP) (RNDR2), EC 1.17.4.1
   GDP + Reduced thioredoxin -> DGDP + H2O + Oxidized thioredoxin  (cytosol)
   Genes: FOUD01000001_1_273 or FOUD01000001_1_58 or FOUD01000022_1_51 or FOUD01000029_1_15 or (FOUD01000001_1_58 and FOUD01000029_1_14 and FOUD01000029_1_15) or (FOUD01000019_1_47 and FOUD01000029_1_14 and FOUD01000029_1_15) or (FOUD01000022_1_51 and FOUD01000029_1_14 and FOUD01000029_1_15)

94. Deoxyguanylate kinase (dGMP:ATP) (DGK1), EC 2.7.4.12, 2.7.4.13, 2.7.4.8
   ATP + DGMP <-> ADP + DGDP  (cytosol)
   Genes: FOUD01000008_1_83

95. Nucleoside-diphosphate kinase (ATP:dGDP) (NDPK5), EC 2.7.4.6
   ATP + DGDP <-> ADP + DGTP  (cytosol)
   Genes: FOUD01000001_1_47 or FOUD01000005_1_131

96. Nucleoside triphosphate pyrophosphorylase (dgtp) (NTPP1), EC 3.6.1.-, 3.6.1.19, 3.6.1.9
   DGTP + H2O -> DGMP + H+ + Diphosphate  (cytosol)
   Genes: FOUD01000001_1_44 or FOUD01000012_1_105

97. 5'-nucleotidase (dGMP) (NTD8), EC 3.1.3.5, 3.1.3.89
   DGMP + H2O -> Deoxyguanosine + Phosphate  (cytosol)
   Genes: FOUD01000004_1_196 or FOUD01000005_1_40 or FOUD01000021_1_63

98. Nucleoside triphosphate tripolyhydrolase (NTPTP1), EC 3.1.5.1
   DGTP + H2O -> Deoxyguanosine + Inorganic triphosphate  (cytosol)
   Genes: FOUD01000021_1_64

99. Ribonucleoside-diphosphate reductase (GDP) (glutaredoxin) (RNDR2b)
   GDP + Glutaredoxin (reduced) -> DGDP + Glutaredoxin (oxidized) + H2O  (cytosol)
   Genes: FOUD01000011_1_105 or FOUD01000011_1_18 or FOUD01000044_1_3

100. Ribonucleoside-diphosphate reductase (UDP) (RNDR4), EC 1.17.4.1
   Reduced thioredoxin + UDP -> DUDP + H2O + Oxidized thioredoxin  (cytosol)
   Genes: FOUD01000001_1_273 or FOUD01000001_1_58 or FOUD01000022_1_51 or FOUD01000029_1_15 or (FOUD01000001_1_58 and FOUD01000029_1_14 and FOUD01000029_1_15) or (FOUD01000019_1_47 and FOUD01000029_1_14 and FOUD01000029_1_15) or (FOUD01000022_1_51 and FOUD01000029_1_14 and FOUD01000029_1_15)

101. Ribonucleoside-diphosphate reductase (UDP) (glutaredoxin) (RNDR4b)
   Glutaredoxin (reduced) + UDP -> DUDP + Glutaredoxin (oxidized) + H2O  (cytosol)
   Genes: FOUD01000011_1_105 or FOUD01000011_1_18 or FOUD01000044_1_3

102. Ribonucleoside triphosphate reductase  ATP (RNTR1), EC 1.17.4.2
   ATP + Reduced thioredoxin -> DATP + H2O + Oxidized thioredoxin  (cytosol)
   Genes: FOUD01000001_1_273 or FOUD01000006_1_58

103. Ribonucleoside triphosphate reductase  GTP (RNTR2), EC 1.17.4.2
   GTP + Reduced thioredoxin -> DGTP + H2O + Oxidized thioredoxin  (cytosol)
   Genes: FOUD01000001_1_273 or FOUD01000006_1_58